Purine and Pyrimidine Biosynthesis in an organism or community that the file does not name
Subsystem of P3_F11 (Mvgnu/glyclact), a genome-scale metabolic model of an organism or community that the file does not name. It holds 19 reactions and 19 genes.
The model file names no subsystems; reactions are grouped by the subsystem or pathway that their identifiers have in BiGG, VMH, KEGG or MetaCyc, so a group may be only a fragment of its pathway.

- L-Aspartate + GTP + IMP -> N6-(1,2-Dicarboxyethyl)-AMP + GDP + 2 H+ + Phosphate in the cytosol. Adenylosuccinate synthase (EC 6.3.4.4), encoded by GDKLPKPP_03084.
- N6-(1,2-Dicarboxyethyl)-AMP <-> AMP + Fumarate in the cytosol. Adenylsuccinate lyase (EC 4.3.2.2), encoded by GDKLPKPP_03398.
- (S)-2-[5-Amino-1-(5-phospho-D-ribosyl)imidazole-4-carboxamido]succinate <-> 5-Amino-1-(5-Phospho-D-ribosyl)imidazole-4-carboxamide + Fumarate in the cytosol. Adenylosuccinate lyase (EC 4.3.2.2), encoded by GDKLPKPP_03398.
- 10-Formyltetrahydrofolate + 5-Amino-1-(5-Phospho-D-ribosyl)imidazole-4-carboxamide <-> 5-Formamido-1-(5-phospho-D-ribosyl)imidazole-4-carboxamide + 5,6,7,8-Tetrahydrofolate in the cytosol. Phosphoribosylaminoimidazolecarboxamide formyltransferase (EC 2.1.2.3), encoded by GDKLPKPP_03406.
- H2O + IMP <-> 5-Formamido-1-(5-phospho-D-ribosyl)imidazole-4-carboxamide in the cytosol. IMP cyclohydrolase (EC 2.1.2.3, 3.5.4.10), encoded by GDKLPKPP_03406.
- 10-Formyltetrahydrofolate + N1-(5-Phospho-D-ribosyl)glycinamide <-> N2-Formyl-N1-(5-phospho-D-ribosyl)glycinamide + H+ + 5,6,7,8-Tetrahydrofolate in the cytosol. Phosphoribosylglycinamide formyltransferase (EC 2.1.2.2), encoded by GDKLPKPP_03405.
- ATP + N2-Formyl-N1-(5-phospho-D-ribosyl)glycinamide + L-Glutamine + H2O -> ADP + 2-(Formamido)-N1-(5-phospho-D-ribosyl)acetamidine + L-Glutamate + 2 H+ + Phosphate in the cytosol. Phosphoribosylformylglycinamidine synthase (EC 6.3.5.3), encoded by GDKLPKPP_03221.
- L-Aspartate + Carbamoyl phosphate -> N-Carbamoyl-L-aspartate + H+ + Phosphate in the cytosol. Aspartate carbamoyltransferase (EC 2.1.3.2), encoded by GDKLPKPP_00265.
- (S)-Dihydroorotate + H2O <-> N-Carbamoyl-L-aspartate + H+ in the cytosol. Dihydroorotase (EC 3.5.2.3), encoded by GDKLPKPP_00264.
- ATP + L-Glutamine + H2O + UTP -> ADP + CTP + L-Glutamate + 2 H+ + Phosphate in the cytosol. CTP synthase (glutamine) (EC 6.3.4.2), encoded by GDKLPKPP_02881.
- (S)-Dihydroorotate + O2 -> Hydrogen peroxide + Orotate in the cytosol. Dihydoorotic acid dehydrogenase  irreversible (EC 1.3.99.11), encoded by GDKLPKPP_00260 and GDKLPKPP_00261.
- Orotidine 5'-phosphate + Diphosphate <-> Orotate + 5-Phospho-alpha-D-ribose 1-diphosphate in the cytosol. Orotate phosphoribosyltransferase (EC 2.4.2.10), encoded by GDKLPKPP_00258.
- L-Glutamine + H2O + 5-Phospho-alpha-D-ribose 1-diphosphate -> L-Glutamate + Diphosphate + 5-Phospho-beta-D-ribosylamine in the cytosol. Glutamine phosphoribosyldiphosphate amidotransferase (EC 2.4.2.14), encoded by GDKLPKPP_03403.
- ATP + Glycine + 5-Phospho-beta-D-ribosylamine <-> ADP + N1-(5-Phospho-D-ribosyl)glycinamide + H+ + Phosphate in the cytosol. Phosphoribosylglycinamide synthase (EC 6.3.4.13), encoded by GDKLPKPP_03407.
- H2O + IMP + NAD+ -> H+ + NADH + Xanthosine 5'-phosphate in the cytosol. IMP dehydrogenase (EC 1.1.1.205), encoded by GDKLPKPP_00329 or GDKLPKPP_03853.
- ATP + L-Glutamine + H2O + Xanthosine 5'-phosphate -> AMP + L-Glutamate + GMP + 2 H+ + Diphosphate in the cytosol. GMP synthase (EC 6.3.5.2), encoded by GDKLPKPP_03370.
- DATP + GMP <-> DADP + GDP in the cytosol. Guanylate kinase  GMPdATP (EC 2.7.4.8), encoded by GDKLPKPP_00244.
- H+ + Orotidine 5'-phosphate -> CO2 + UMP in the cytosol. Orotidine-5'-phosphate decarboxylase (EC 4.1.1.23), encoded by GDKLPKPP_00259.
- 5-amino-1-(5-phospho-D-ribosyl)imidazole-4-carboxylate + L-Aspartate + ATP -> (S)-2-[5-Amino-1-(5-phospho-D-ribosyl)imidazole-4-carboxamido]succinate + ADP + H+ + Phosphate in the cytosol. Phosphoribosylaminoimidazolesuccinocarboxamide synthase (EC 6.3.2.6), encoded by GDKLPKPP_03399.